One subsystem of 1841133.4 (emmamglass/bacterialvaginosis_interactions), a genome-scale metabolic model of Gardnerella sp. 26-12: 11 reactions and 12 genes.
The model file names no subsystems; reactions are grouped by the subsystem or pathway that their identifiers have in BiGG, VMH, KEGG or MetaCyc, so a group may be only a fragment of its pathway.
The model names genes by KEGG entries, such as gva:HMPREF0424_1230. These are probably homologs, not this organism's own genes.

1. ATP:L-homoserine O-phosphotransferase, EC 2.7.1.39
   L-Homoserine + ATP → ADP + H+ + O-Phospho-L-homoserine  (cytosol)
   Genes: gva:HMPREF0424_1230

2. O-Phospho-L-homoserine phospho-lyase (adding water), EC 4.2.3.1, 4.2.99.2
   O-Phospho-L-homoserine + H2O → L-Threonine + Phosphate  (cytosol)
   Genes: gva:HMPREF0424_1019

3. Creatine amidinohydrolase, EC 3.5.3.3
   Creatine + H2O → Urea + Sarcosine  (cytosol)
   Genes: bph:Bphy_6284

4. Aspartate Kinase, EC 2.7.2.4
   ATP + L-Aspartate ⇌ 4-Phospho-L-aspartate + ADP  (cytosol)
   Genes: blo:BL0493 or gvg:HMPREF0421_20042

5. Aspartate-Semialdehyde Dehydrogenase, EC 1.2.1.11
   NADPH + H+ + 4-Phospho-L-aspartate ⇌ NADP + Phosphate + L-Aspartate4-semialdehyde  (cytosol)
   Genes: kci:CKCE_0405 or gva:HMPREF0424_0130

6. Homoserine Dehydrogenase, EC 1.1.1.3
   NAD + L-Homoserine ⇌ L-Aspartate4-semialdehyde + NADH + H+  (cytosol)
   Genes: gva:HMPREF0424_1231

7. Homoserine Dehydrogenase, EC 1.1.1.3
   NADP + L-Homoserine ⇌ NADPH + H+ + L-Aspartate4-semialdehyde  (cytosol)
   Genes: gva:HMPREF0424_1231

8. L-O-Phosphoserine phosphohydrolase, EC 3.1.3.3
   phosphoserine + H2O → Phosphate + L-Serine  (cytosol)
   Genes: gva:HMPREF0424_0898

9. L-Serine Ammonia-Lyase, EC 4.2.1.13, 4.3.1.17, 4.3.1.19
   L-Serine → NH3 + Pyruvate  (cytosol)
   Genes: gva:HMPREF0424_0569

10. 5,10-Methylenetetrahydrofolate:glycine hydroxymethyltransferase, EC 2.1.2.1
   L-Serine + Tetrahydrofolate ⇌ H2O + Glycine + 5-10-Methylenetetrahydrofolate  (cytosol)
   Genes: emt:CPZ25_004365

11. Tryptophan Synthase, EC 4.2.1.20
   L-Serine + Indoleglycerol phosphate ⇌ H2O + L-Tryptophan + Glyceraldehyde3-phosphate  (cytosol)
   Genes: gva:HMPREF0424_1349

Subsystem: Glycine, serine and threonine metabolism